A KEGG organism pathway
Organism: Hydrogenophaga sp. SL48 (Prokaryotes > Bacteria > Betaproteobacteria > Hydrogenophaga)
Genes are placed on KEGG's reference pathway by orthology. The organism may not use every step.
Only part of this genome's gene assignments is listed here.

## Reactions
- D-Glyceraldehyde 3-phosphate <=> 3-Phospho-D-glyceroyl phosphate. D-Glyceraldehyde 3-phosphate + Orthophosphate + NAD+ <=> 3-Phospho-D-glyceroyl phosphate + NADH + H+ (R01061, EC 1.2.1.12). Catalysed by glyceraldehyde 3-phosphate dehydrogenase (phosphorylating): gap (IM738_15215), gap (IM738_20590).
- 3-Phospho-D-glycerate <=> 2-Phospho-D-glycerate. 2-Phospho-D-glycerate <=> 3-Phospho-D-glycerate (R01518, EC 5.4.2.11). Catalysed by 2,3-bisphosphoglycerate-dependent phosphoglycerate mutase: gpmA (IM738_16945).
- Pyruvate + Thiamin diphosphate => 2-(alpha-Hydroxyethyl)thiamine diphosphate. Pyruvate + Thiamin diphosphate <=> 2-(alpha-Hydroxyethyl)thiamine diphosphate + CO2 (R00014, EC 1.2.4.1). Catalysed by pyruvate dehydrogenase E1 component: aceE (IM738_09620).
- 2-(alpha-Hydroxyethyl)thiamine diphosphate + Enzyme N6-(lipoyl)lysine <=> [Dihydrolipoyllysine-residue acetyltransferase] S-acetyldihydrolipoyllysine + Thiamin diphosphate (R03270, EC 1.2.4.1). Catalysed by pyruvate dehydrogenase E1 component: aceE.
- Enzyme N6-(dihydrolipoyl)lysine <=> Enzyme N6-(lipoyl)lysine. Enzyme N6-(dihydrolipoyl)lysine + NAD+ <=> Enzyme N6-(lipoyl)lysine + NADH + H+ (R07618, EC 1.8.1.4). Catalysed by dihydrolipoyl dehydrogenase: lpdA (IM738_09485), lpdA (IM738_09610).
- Acetaldehyde <=> Acetate. Acetaldehyde + NADP+ + H2O <=> Acetate + NADPH + H+ (R00711, EC 1.2.1.-). Catalysed by aldehyde dehydrogenase: IM738_03860.

The pathway described above: Glycolysis / Gluconeogenesis - Hydrogenophaga sp. SL48
KEGG pathway hyx00010
Class: Metabolism > Carbohydrate metabolism

Glycolysis is the process of converting glucose into pyruvate and generating small amounts of ATP (energy) and NADH (reducing power). It is a central pathway that produces important precursor metabolites: six-carbon compounds of glucose-6P and fructose-6P and three-carbon compounds of glycerone-P, glyceraldehyde-3P, glycerate-3P, phosphoenolpyruvate, and pyruvate. Acetyl-CoA, another important precursor metabolite, is produced by oxidative decarboxylation of pyruvate. When the enzyme genes of this pathway are examined in completely sequenced genomes, the reaction steps of three-carbon compounds from glycerone-P to pyruvate form a conserved core module, which is found in almost all organisms and which sometimes contains operon structures in bacterial genomes. Gluconeogenesis is a synthesis pathway of glucose from noncarbohydrate precursors. It is essentially a reversal of glycolysis with minor variations of alternative paths.
